TCA cycle I (prokaryotic) in an organism or community that the file does not name
Subsystem of HB (cumbof/muODE), a genome-scale metabolic model of an organism or community that the file does not name. It holds 15 reactions and 3 genes.

1. (S)-malate hydro-lyase (fumarate-forming) (rxn00799_c0), EC 4.2.1.2
   L-Malate <-> H2O + Fumarate  (cytosol)
   Genes: DS996839_1_83

2. citrate hydroxymutase (rxn00973_c0), EC 4.2.1.3
   Citrate <-> Isocitrate  (cytosol)
   Genes: DS996837_1_48

3. Isocitrate:NADP+ oxidoreductase (decarboxylating) (rxn00198_c0), EC 1.1.1.42
   NADP + Isocitrate -> NADPH + 2-Oxoglutarate + CO2  (cytosol)
   Genes: DS996837_1_46

4. Isocitrate:NADP+ oxidoreductase (decarboxylating) (rxn01387_c0), EC 1.1.1.42
   NADP + Isocitrate <-> H+ + NADPH + Oxalosuccinate  (cytosol)
   Genes: DS996837_1_46

5. oxalosuccinate carboxy-lyase (2-oxoglutarate-forming) (rxn00199_c0), EC 1.1.1.42
   H+ + Oxalosuccinate -> 2-Oxoglutarate + CO2  (cytosol)
   Genes: DS996837_1_46

6. Isocitrate:NADP+ oxidoreductase (rxn15278_c0), EC 1.1.1.42
   NADP + D-threo-Isocitric acid <-> H+ + NADPH + Oxalosuccinate  (cytosol)
   Genes: DS996837_1_46

7. Isocitrate:NADP+ oxidoreductase (rxn15279_c0), EC 1.1.1.42
   NADP + D-erythro-Isocitric acid <-> H+ + NADPH + Oxalosuccinate  (cytosol)
   Genes: DS996837_1_46

8. isocitrate hydro-lyase (cis-aconitate-forming) (rxn01388_c0), EC 4.2.1.3
   Isocitrate <-> H2O + cis-Aconitate  (cytosol)
   Genes: DS996837_1_48

9. citrate hydro-lyase (cis-aconitate-forming) (rxn00974_c0), EC 4.2.1.3
   Citrate <-> H2O + cis-Aconitate  (cytosol)
   Genes: DS996837_1_48

10. isocitrate hydro-lyase (cis-aconitate-forming) (rxn15280_c0), EC 4.2.1.3
   D-threo-Isocitric acid <-> H2O + cis-Aconitate  (cytosol)
   Genes: DS996837_1_48

11. isocitrate hydro-lyase (cis-aconitate-forming) (rxn15281_c0), EC 4.2.1.3
   D-erythro-Isocitric acid <-> H2O + cis-Aconitate  (cytosol)
   Genes: DS996837_1_48

12. citrate hydroxymutase (rxn15171_c0), EC 4.2.1.3
   Citrate <-> D-threo-Isocitric acid  (cytosol)
   Genes: DS996837_1_48

13. Isocitrate:NADP+ oxidoreductase (decarboxylating) (rxn15022_c0), EC 1.1.1.42
   NADP + D-threo-Isocitric acid -> NADPH + 2-Oxoglutarate + CO2  (cytosol)
   Genes: DS996837_1_46

14. citrate hydroxymutase (rxn15172_c0), EC 4.2.1.3
   Citrate <-> D-erythro-Isocitric acid  (cytosol)
   Genes: DS996837_1_48

15. Isocitrate:NADP+ oxidoreductase (decarboxylating) (rxn15023_c0), EC 1.1.1.42
   NADP + D-erythro-Isocitric acid -> NADPH + 2-Oxoglutarate + CO2  (cytosol)
   Genes: DS996837_1_46